Tryptophan metabolism in Prevotella melaninogenica ATCC 25845
Subsystem of AGORA 1.03 Prevotella melaninogenica ATCC 25845, a genome-scale metabolic model of Prevotella melaninogenica ATCC 25845. It holds 4 reactions and 3 genes.

1. anthranilate synthase, EC 4.1.3.27
   chorismate + L-glutamine → anthranilate + L-glutamate(1-) + H+ + pyruvate  (cytosol)
   Genes: 553174.3.peg.2173

2. tryptophan transaminase, EC 2.6.1.27
   2-Oxoglutarate + L-tryptophan ⇌ L-glutamate(1-) + Indolepyruvate  (cytosol)
   Genes: 553174.6.peg.1772

3. anthranilate synthase 2, EC 4.1.3.27
   chorismate + Ammonium → anthranilate + H2O + H+ + pyruvate  (cytosol)
   Genes: 553174.3.peg.2173

4. phosphoribosylanthranilate isomerase, EC 5.3.1.24
   N-(5-Phospho-D-ribosyl)anthranilate ⇌ 1-(2-Carboxyphenylamino)-1-deoxy-D-ribulose 5-phosphate  (cytosol)
   Genes: 553174.3.peg.2174

Genes: 553174.3.peg.2173, 553174.3.peg.2174, 553174.6.peg.1772